Male whole body metabolic reconstruction, Harvetta. (Digital-Metabolic-Twin-Centre/gpuGEM): Tyrosine metabolism (part 2 of 3)
Organism: Homo sapiens
626 reactions and 50 genes.

204. "4-[ (1R)-1-Hydroxy-2- (Methylamino)Ethyl]-1, 2-Benzenediol:Oxygen Oxidoreductase (Deaminating) (Flavin-Containing)", EC 1.4.3.4
   H2O + Oxygen + Epinephrine -> Hydrogen peroxide + "3,4-Dihydroxymandelaldehyde" + Methylamine  (cytosol)
   Genes: MAOA or MAOB

205. Methylamine Oxidase, EC 1.4.3.6
   H2O + Oxygen + Methylamine -> Hydrogen peroxide + Ammonia + Formaldehyde  (cytosol)
   Genes: AOC3 or AOC1 or AOC2 or AOC2

206. Formaldehyde Dehydrogenase, EC 1.2.1.1
   NAD + Glutathione + Formaldehyde <-> Hydrogen Ion + NADH + S-Formylglutathione  (cytosol)
   Genes: ADH5

207. S-Formylglutathione Hydralase, EC 3.1.2.12
   H2O + S-Formylglutathione -> Hydrogen Ion + Formic acid + Glutathione  (cytosol)
   Genes: ESD

208. Glutathione Transferase
   Glutathione + Dopaquinone <-> 5-S-Glutathionyl-L-Dopa  (cytosol)

209. Glutathione Transferase
   Glutathione + Dopamine O-Quinone <-> 5-S-Glutathionyl-Dopamine  (cytosol)

210. "2, 3-Dihydro-1H-Indole-5, 6-Dione Glutathione Conjugation"
   Glutathione + "2,3-Dihydro-1H-Indole-5,6-Dione" <-> "4-S-Glutathionyl-5,6-Dihydroxyindoline"  (cytosol)
   Genes: GSTM2

211. Hydrogen Peroxide Synthesis (NADPH Dependent), EC 1.6.3.1
   Oxygen + Hydrogen Ion + NADPH -> Hydrogen peroxide + NADP  (cytosol)
   Genes: DUOX1 or DUOX2 or DUOX1

212. L-Tyrosine Carboxy-Lyase, EC 4.1.1.25, 4.1.1.28
   Hydrogen Ion + L-Tyrosine -> CO2 + Tyramine  (cytosol)
   Genes: DDC

213. Formation of Dopamine
   Oxygen + Hydrogen Ion + NADPH + Tyramine -> H2O + NADP + Dopamine  (cytosol)

214. Dopamine 4-O-Glucuronidation
   Dopamine + Uridine diphosphate glucuronic acid -> Hydrogen Ion + Uridine 5'-diphosphate + Dopamine glucuronide  (cytosol)
   Genes: (CHPF and CHSY1) or CHSY3 or CSGALNACT2 or CSGALNACT1

215. Formation of Tyraminium
   Oxygen + Hydrogen Ion + NADPH + Phenylethylamine -> H2O + NADP + Tyramine  (cytosol)

216. Dt-Diaphorase: NAD Quinone Oxireductase
   Hydrogen Ion + NADH + "2,3-Dihydro-1H-Indole-5,6-Dione" -> NAD + Leukoaminochrome  (cytosol)
   Genes: NQO1

217. Leukoaminochrome Autoxidation
   Oxygen + Leukoaminochrome -> Hydrogen peroxide + "2,3-Dihydro-1H-Indole-5,6-Dione"  (cytosol)

218. Dopamine 3-O-Glucuronidation
   Dopamine + Uridine diphosphate glucuronic acid -> Hydrogen Ion + Uridine 5'-diphosphate + Dopamine-3-O-Glucuronide  (cytosol)
   Genes: (CHPF and CHSY1) or CHSY3 or CSGALNACT2 or CSGALNACT1

219. Tyrosinase: Dopamine Oxidation
   Oxygen + 2 Dopamine -> 2 H2O + 2 Dopamine O-Quinone  (cytosol)
   Genes: TYR

220. Dopamine O-Quinone Cyclization
   Dopamine O-Quinone -> Hydrogen Ion + Leukoaminochrome  (cytosol)

221. S-Adenosyl-L-Methionine:Catechol O-Methyltransferase, EC 2.1.1.6
   S-Adenosylmethionine + Epinephrine -> Hydrogen Ion + S-Adenosylhomocysteine + Metanephrine  (cytosol)
   Genes: COMTD1

222. S-Adenosyl-L-Methionine:Catechol O-Methyltransferase, EC 2.1.1.6
   S-Adenosylmethionine + Norepinephrine -> Hydrogen Ion + S-Adenosylhomocysteine + Normetanephrine  (cytosol)
   Genes: COMT or COMTD1 or COMT

223. Gamma-Glutamyltransferase
   H2O + 5-S-Glutathionyl-L-Dopa <-> L-Glutamic acid + 5-S-Cysteinylglycine Dopa  (extracellular space)
   Genes: GGT5

224. Cysteinylglycine Dipeptidase
   H2O + 5-S-Cysteinylglycine Dopa -> Glycine + 5-S-Cysteinyldopa  (extracellular space)

225. "Homogentisate:Oxygen 1, 2-Oxidoreductase (Decyclizing)", EC 1.13.11.5
   Oxygen + Homogentisic acid -> Hydrogen Ion + Maleylacetoacetic acid  (cytosol)
   Genes: HGD

226. Maleylacetoacetate Isomerase, EC 5.2.1.2
   Maleylacetoacetic acid -> 4-Fumarylacetoacetic acid  (cytosol)
   Genes: GSTZ1 or GSTZ1 or GSTZ1

227. Fumarylacetoacetase, EC 3.7.1.2
   H2O + 4-Fumarylacetoacetic acid -> Hydrogen Ion + Acetoacetic acid + Fumaric acid  (cytosol)
   Genes: FAH

228. Formation of Dopamine
   Oxygen + Hydrogen Ion + NADPH + Tyramine -> H2O + NADP + Dopamine  (cytosol)

229. RE2130C
   Dopamine + Formaldehyde <-> H2O + Norsalsolinol  (cytosol)

230. Peroxidase
   Hydrogen peroxide + Dopamine -> 2 H2O + Dopamine O-Quinone  (cytosol)
   Genes: TPO or PRDX6

231. Glutathione Transferase
   Glutathione + Dopamine O-Quinone <-> 5-S-Glutathionyl-Dopamine  (cytosol)

232. Dopamine O-Quinone Cyclization
   Dopamine O-Quinone -> Hydrogen Ion + Leukoaminochrome  (cytosol)

233. Leukoaminochrome Autoxidation
   Oxygen + Leukoaminochrome -> Hydrogen peroxide + "2,3-Dihydro-1H-Indole-5,6-Dione"  (cytosol)

234. "2, 3-Dihydro-1H-Indole-5, 6-Dione Glutathione Conjugation"
   Glutathione + "2,3-Dihydro-1H-Indole-5,6-Dione" <-> "4-S-Glutathionyl-5,6-Dihydroxyindoline"  (cytosol)
   Genes: GSTM2

235. Tyrosinase: Dopamine Oxidation
   Oxygen + 2 Dopamine -> 2 H2O + 2 Dopamine O-Quinone  (cytosol)
   Genes: TYR

236. Tyrosine:Dopa Oxidase, EC 1.14.18.1
   Oxygen + 2 L-Tyrosine -> 2 L-Dopa  (cytosol)
   Genes: TYR

237. "3, 4-Dihydroxymandelaldehyde:NAD+ Oxidoreductase", EC 1.2.1.5
   H2O + NAD + "3,4-Dihydroxymandelaldehyde" -> 2 Hydrogen Ion + NADH + "3,4-Dihydroxymandelic acid"  (cytosol)
   Genes: ALDH3B1 or ALDH3A1 or ALDH1A3

238. "3, 4-Dihydroxymandelaldehyde:NADP+ Oxidoreductase", EC 1.2.1.5
   H2O + NADP + "3,4-Dihydroxymandelaldehyde" <-> 2 Hydrogen Ion + NADPH + "3,4-Dihydroxymandelic acid"  (cytosol)
   Genes: ALDH3B1 or ALDH3B2

239. "3, 4-Dihydroxyphenylethyleneglycol:NAD+ Oxidoreductase", EC 1.1.1.1
   Hydrogen Ion + NADH + "3,4-Dihydroxymandelaldehyde" <-> NAD + "3,4-Dihydroxyphenylglycol"  (cytosol)
   Genes: ADH6 or ADH4 or (ADH1B and ADH1A) or ADH7 or (ADH1C and ADH1A) or ADH5 or ADHFE1 or (ADH1B and ADH1C)

240. 3-Hydroxy-L-Tyrosine Carboxy-Lyase, EC 4.1.1.28
   Hydrogen Ion + L-Dopa -> CO2 + Dopamine  (cytosol)
   Genes: DDC

241. Dopamine Beta-Monooxygenase, EC 1.14.17.1
   Oxygen + Hydrogen Ion + Dopamine + Ascorbic acid -> H2O + Norepinephrine + Dehydroascorbic acid  (cytosol)
   Genes: MOXD1 or DBH

242. S-Adenosyl-L-Methionine:Catechol O-Methyltransferase, EC 2.1.1.6
   S-Adenosylmethionine + Norepinephrine -> Hydrogen Ion + S-Adenosylhomocysteine + Normetanephrine  (cytosol)
   Genes: COMT or COMTD1 or COMT

243. Dopaquinone Isomerase 1
   Dopaquinone <-> Hydrogen Ion + Leucodopachrome  (cytosol)

244. L-Dopachrome Isomerase 1
   Oxygen + 2 Leucodopachrome -> 2 H2O + 2 L-Dopachrome  (cytosol)
   Genes: TYR

245. Dopachrome Tautomerase, EC 5.3.3.12
   L-Dopachrome <-> "5,6-Dihydroxyindole-2-carboxylic acid"  (cytosol)
   Genes: DCT

246. Tyrosinase
   "5,6-Dihydroxyindole-2-carboxylic acid" -> Melanin  (cytosol)
   Genes: TYRP1

247. Aromatic-L-Amino-Acid Decarboxylase
   Salsolinol 1-carboxylate <-> 2 Hydrogen Ion + CO2 + "1,2-Dehydrosalsolinol"  (cytosol)

248. Tyrosinase: Dopamine Oxidation
   Oxygen + 2 Dopamine -> 2 H2O + 2 Dopamine O-Quinone  (cytosol)
   Genes: TYR

249. Glutathione Transferase
   Glutathione + Dopamine O-Quinone <-> 5-S-Glutathionyl-Dopamine  (cytosol)

250. RE1919C
   Pyruvic acid + Dopamine <-> H2O + Salsolinol 1-carboxylate  (cytosol)

251. "Homogentisate:Oxygen 1, 2-Oxidoreductase (Decyclizing)", EC 1.13.11.5
   Oxygen + Homogentisic acid -> Hydrogen Ion + Maleylacetoacetic acid  (cytosol)
   Genes: HGD

252. Maleylacetoacetate Isomerase, EC 5.2.1.2
   Maleylacetoacetic acid -> 4-Fumarylacetoacetic acid  (cytosol)
   Genes: GSTZ1 or GSTZ1 or GSTZ1

253. Fumarylacetoacetase, EC 3.7.1.2
   H2O + 4-Fumarylacetoacetic acid -> Hydrogen Ion + Acetoacetic acid + Fumaric acid  (cytosol)
   Genes: FAH

254. Methylamine Oxidase, EC 1.4.3.6
   H2O + Oxygen + Methylamine -> Hydrogen peroxide + Ammonia + Formaldehyde  (cytosol)
   Genes: AOC3 or AOC1 or AOC2 or AOC2

255. Tyrosine:Dopa Oxidase, EC 1.14.18.1
   Oxygen + 2 L-Tyrosine -> 2 L-Dopa  (cytosol)
   Genes: TYR

256. Tyrosine:Dopa Oxidase (Dopaquinone Producing 2), EC 1.14.18.1
   Oxygen + 2 L-Dopa -> 2 H2O + 2 Dopaquinone  (cytosol)
   Genes: TYR

257. S-Formylglutathione Hydralase, EC 3.1.2.12
   H2O + S-Formylglutathione -> Hydrogen Ion + Formic acid + Glutathione  (cytosol)
   Genes: ESD

258. 3-Hydroxy-L-Tyrosine Carboxy-Lyase, EC 4.1.1.28
   Hydrogen Ion + L-Dopa -> CO2 + Dopamine  (cytosol)
   Genes: DDC

259. RE1919C
   Pyruvic acid + Dopamine <-> H2O + Salsolinol 1-carboxylate  (cytosol)

260. Aromatic-L-Amino-Acid Decarboxylase
   Salsolinol 1-carboxylate <-> 2 Hydrogen Ion + CO2 + "1,2-Dehydrosalsolinol"  (cytosol)

261. Dt-Diaphorase: NAD Quinone Oxireductase
   Hydrogen Ion + NADH + "2,3-Dihydro-1H-Indole-5,6-Dione" -> NAD + Leukoaminochrome  (cytosol)
   Genes: NQO1

262. Leukoaminochrome Autoxidation
   Oxygen + Leukoaminochrome -> Hydrogen peroxide + "2,3-Dihydro-1H-Indole-5,6-Dione"  (cytosol)

263. Tyrosine 3-Monooxygenase
   Oxygen + Tetrahydrobiopterin + L-Tyrosine -> L-Dopa + 4a-Hydroxytetrahydrobiopterin  (cytosol)
   Genes: TH or TH or TH

264. "Tyrosine Transaminase, Mitochondrial", EC 2.6.1.5
   Oxoglutaric acid + L-Tyrosine <-> 4-Hydroxyphenylpyruvic acid + L-Glutamic acid  (mitochondrion)
   Genes: TAT or GOT2

265. Tyrosine Transaminase, EC 2.6.1.1, 2.6.1.5, 2.6.1.57, 2.6.1.9
   Oxoglutaric acid + L-Tyrosine <-> 4-Hydroxyphenylpyruvic acid + L-Glutamic acid  (cytosol)
   Genes: TAT or GOT2

266. 4-Hydroxyphenylpyruvate:Oxygen Oxidoreductase, EC 1.13.11.27
   Oxygen + 4-Hydroxyphenylpyruvic acid -> CO2 + Homogentisic acid  (cytosol)
   Genes: HPD

267. "Homogentisate:Oxygen 1, 2-Oxidoreductase (Decyclizing)", EC 1.13.11.5
   Oxygen + Homogentisic acid -> Hydrogen Ion + Maleylacetoacetic acid  (cytosol)
   Genes: HGD

268. Maleylacetoacetate Isomerase, EC 5.2.1.2
   Maleylacetoacetic acid -> 4-Fumarylacetoacetic acid  (cytosol)
   Genes: GSTZ1 or GSTZ1 or GSTZ1

269. Fumarylacetoacetase, EC 3.7.1.2
   H2O + 4-Fumarylacetoacetic acid -> Hydrogen Ion + Acetoacetic acid + Fumaric acid  (cytosol)
   Genes: FAH

270. Gamma-Glutamyltransferase
   H2O + 5-S-Glutathionyl-L-Dopa <-> L-Glutamic acid + 5-S-Cysteinylglycine Dopa  (extracellular space)
   Genes: GGT5

271. Cysteinylglycine Dipeptidase
   H2O + 5-S-Cysteinylglycine Dopa -> Glycine + 5-S-Cysteinyldopa  (extracellular space)

272. "Homogentisate:Oxygen 1, 2-Oxidoreductase (Decyclizing)", EC 1.13.11.5
   Oxygen + Homogentisic acid -> Hydrogen Ion + Maleylacetoacetic acid  (cytosol)
   Genes: HGD

273. Maleylacetoacetate Isomerase, EC 5.2.1.2
   Maleylacetoacetic acid -> 4-Fumarylacetoacetic acid  (cytosol)
   Genes: GSTZ1 or GSTZ1 or GSTZ1

274. Fumarylacetoacetase, EC 3.7.1.2
   H2O + 4-Fumarylacetoacetic acid -> Hydrogen Ion + Acetoacetic acid + Fumaric acid  (cytosol)
   Genes: FAH

275. 3-Hydroxy-L-Tyrosine Carboxy-Lyase, EC 4.1.1.28
   Hydrogen Ion + L-Dopa -> CO2 + Dopamine  (cytosol)
   Genes: DDC

276. Dopamine Beta-Monooxygenase, EC 1.14.17.1
   Oxygen + Hydrogen Ion + Dopamine + Ascorbic acid -> H2O + Norepinephrine + Dehydroascorbic acid  (cytosol)
   Genes: MOXD1 or DBH

277. S-Adenosyl-L-Methionine:Catechol O-Methyltransferase, EC 2.1.1.6
   S-Adenosylmethionine + Norepinephrine -> Hydrogen Ion + S-Adenosylhomocysteine + Normetanephrine  (cytosol)
   Genes: COMT or COMTD1 or COMT

278. Dopaquinone Isomerase 1
   Dopaquinone <-> Hydrogen Ion + Leucodopachrome  (cytosol)

279. L-Dopachrome Isomerase 1
   Oxygen + 2 Leucodopachrome -> 2 H2O + 2 L-Dopachrome  (cytosol)
   Genes: TYR

280. L-Dopachrome Decarboxylation
   Hydrogen Ion + L-Dopachrome -> CO2 + "5,6-Dihydroxyindole"  (cytosol)

281. "2, 3-Dihydro-1H-Indole-5, 6-Dione Tautomerization"
   "2,3-Dihydro-1H-Indole-5,6-Dione" <-> "5,6-Dihydroxyindole"  (cytosol)

282. Formaldehyde Dehydrogenase, EC 1.2.1.1
   NAD + Glutathione + Formaldehyde <-> Hydrogen Ion + NADH + S-Formylglutathione  (cytosol)
   Genes: ADH5

283. S-Formylglutathione Hydralase, EC 3.1.2.12
   H2O + S-Formylglutathione -> Hydrogen Ion + Formic acid + Glutathione  (cytosol)
   Genes: ESD

284. Glutathione Transferase
   Glutathione + Dopamine O-Quinone <-> 5-S-Glutathionyl-Dopamine  (cytosol)

285. "2, 3-Dihydro-1H-Indole-5, 6-Dione Glutathione Conjugation"
   Glutathione + "2,3-Dihydro-1H-Indole-5,6-Dione" <-> "4-S-Glutathionyl-5,6-Dihydroxyindoline"  (cytosol)
   Genes: GSTM2

286. Steryl-Sulfatase
   H2O + "3,3-Diiodo-L-Thyronine 4-O-Sulfate" <-> Hydrogen Ion + Sulfate + "3,3-Diiodo-L-Thyronine"  (cytosol)

287. RE0912C
   Phosphoadenosine phosphosulfate + "3,3-Diiodo-L-Thyronine" -> Hydrogen Ion + "Adenosine 3',5'-diphosphate" + "3,3-Diiodo-L-Thyronine 4-O-Sulfate"  (cytosol)
   Genes: SULT4A1 or SULT1A3

288. Dt-Diaphorase: NADP Quinone Oxireductase
   Hydrogen Ion + NADPH + "2,3-Dihydro-1H-Indole-5,6-Dione" -> NADP + Leukoaminochrome  (cytosol)
   Genes: NQO1

289. Leukoaminochrome Autoxidation
   Oxygen + Leukoaminochrome -> Hydrogen peroxide + "2,3-Dihydro-1H-Indole-5,6-Dione"  (cytosol)

290. Aromatic-L-Amino-Acid Decarboxylase
   Salsolinol 1-carboxylate <-> 2 Hydrogen Ion + CO2 + "1,2-Dehydrosalsolinol"  (cytosol)

291. RE2130C
   Dopamine + Formaldehyde <-> H2O + Norsalsolinol  (cytosol)

292. Peroxidase
   Hydrogen peroxide + Dopamine -> 2 H2O + Dopamine O-Quinone  (cytosol)
   Genes: TPO or PRDX6

293. Dopamine O-Quinone Cyclization
   Dopamine O-Quinone -> Hydrogen Ion + Leukoaminochrome  (cytosol)

294. Dopamine 4-O-Glucuronidation
   Dopamine + Uridine diphosphate glucuronic acid -> Hydrogen Ion + Uridine 5'-diphosphate + Dopamine glucuronide  (cytosol)
   Genes: (CHPF and CHSY1) or CHSY3 or CSGALNACT2 or CSGALNACT1

295. RE1919C
   Pyruvic acid + Dopamine <-> H2O + Salsolinol 1-carboxylate  (cytosol)

296. Tyrosinase: Dopamine Oxidation
   Oxygen + 2 Dopamine -> 2 H2O + 2 Dopamine O-Quinone  (cytosol)
   Genes: TYR

297. Tyrosine:Dopa Oxidase (Dopaquinone Producing 2), EC 1.14.18.1
   Oxygen + 2 L-Dopa -> 2 H2O + 2 Dopaquinone  (cytosol)
   Genes: TYR

298. Catechol O-Methyltransferase
   S-Adenosylmethionine + L-Dopa -> Hydrogen Ion + S-Adenosylhomocysteine + 3-Methoxytyrosine  (cytosol)

299. "4-[ (1R)-1-Hydroxy-2- (Methylamino)Ethyl]-1, 2-Benzenediol:Oxygen Oxidoreductase (Deaminating) (Flavin-Containing)", EC 1.4.3.4
   H2O + Oxygen + Epinephrine -> Hydrogen peroxide + "3,4-Dihydroxymandelaldehyde" + Methylamine  (cytosol)
   Genes: MAOA or MAOB

300. "3, 4-Dihydroxymandelaldehyde:NADP+ Oxidoreductase", EC 1.2.1.5
   H2O + NADP + "3,4-Dihydroxymandelaldehyde" <-> 2 Hydrogen Ion + NADPH + "3,4-Dihydroxymandelic acid"  (cytosol)
   Genes: ALDH3B1 or ALDH3B2

301. Dopaquinone Isomerase 1
   Dopaquinone <-> Hydrogen Ion + Leucodopachrome  (cytosol)

302. RE3198C
   Hydrogen Ion + NADH + L-Dopachrome <-> NAD + Leucodopachrome  (cytosol)

303. Formaldehyde Dehydrogenase, EC 1.2.1.1
   NAD + Glutathione + Formaldehyde <-> Hydrogen Ion + NADH + S-Formylglutathione  (cytosol)
   Genes: ADH5

304. S-Formylglutathione Hydralase, EC 3.1.2.12
   H2O + S-Formylglutathione -> Hydrogen Ion + Formic acid + Glutathione  (cytosol)
   Genes: ESD

305. Glutathione Transferase
   Glutathione + Dopamine O-Quinone <-> 5-S-Glutathionyl-Dopamine  (cytosol)

306. "2, 3-Dihydro-1H-Indole-5, 6-Dione Glutathione Conjugation"
   Glutathione + "2,3-Dihydro-1H-Indole-5,6-Dione" <-> "4-S-Glutathionyl-5,6-Dihydroxyindoline"  (cytosol)
   Genes: GSTM2

307. Dopachrome Tautomerase, EC 5.3.3.12
   L-Dopachrome <-> "5,6-Dihydroxyindole-2-carboxylic acid"  (cytosol)
   Genes: DCT

308. Tyrosinase
   Oxygen + "5,6-Dihydroxyindole-2-carboxylic acid" -> Hydrogen peroxide + "5,6-Indolequinone-2-Carboxylate"  (cytosol)

309. "Homogentisate:Oxygen 1, 2-Oxidoreductase (Decyclizing)", EC 1.13.11.5
   Oxygen + Homogentisic acid -> Hydrogen Ion + Maleylacetoacetic acid  (cytosol)
   Genes: HGD

310. Maleylacetoacetate Isomerase, EC 5.2.1.2
   Maleylacetoacetic acid -> 4-Fumarylacetoacetic acid  (cytosol)
   Genes: GSTZ1 or GSTZ1 or GSTZ1

311. Fumarylacetoacetase, EC 3.7.1.2
   H2O + 4-Fumarylacetoacetic acid -> Hydrogen Ion + Acetoacetic acid + Fumaric acid  (cytosol)
   Genes: FAH

312. S-Adenosyl-L-Methionine:Catechol O-Methyltransferase, EC 2.1.1.6
   S-Adenosylmethionine + Norepinephrine -> Hydrogen Ion + S-Adenosylhomocysteine + Normetanephrine  (cytosol)
   Genes: COMT or COMTD1 or COMT

313. S-Adenosyl-L-Methionine:Catechol O-Methyltransferase, EC 2.1.1.6
   S-Adenosylmethionine + Epinephrine -> Hydrogen Ion + S-Adenosylhomocysteine + Metanephrine  (cytosol)
   Genes: COMTD1

314. Tyrosine:Dopa Oxidase, EC 1.14.18.1
   Oxygen + 2 L-Tyrosine -> 2 L-Dopa  (cytosol)
   Genes: TYR

315. Tyrosine:Dopa Oxidase (Dopaquinone Producing 2), EC 1.14.18.1
   Oxygen + 2 L-Dopa -> 2 H2O + 2 Dopaquinone  (cytosol)
   Genes: TYR

316. "Tyrosine Transaminase, Mitochondrial", EC 2.6.1.5
   Oxoglutaric acid + L-Tyrosine <-> 4-Hydroxyphenylpyruvic acid + L-Glutamic acid  (mitochondrion)
   Genes: TAT or GOT2

317. RE2130C
   Dopamine + Formaldehyde <-> H2O + Norsalsolinol  (cytosol)

318. Peroxidase
   Hydrogen peroxide + Dopamine -> 2 H2O + Dopamine O-Quinone  (cytosol)
   Genes: TPO or PRDX6

319. Dopamine O-Quinone Cyclization
   Dopamine O-Quinone -> Hydrogen Ion + Leukoaminochrome  (cytosol)

320. Leukoaminochrome Autoxidation
   Oxygen + Leukoaminochrome -> Hydrogen peroxide + "2,3-Dihydro-1H-Indole-5,6-Dione"  (cytosol)

321. Tyrosinase: Dopamine Oxidation
   Oxygen + 2 Dopamine -> 2 H2O + 2 Dopamine O-Quinone  (cytosol)
   Genes: TYR

322. "3, 4-Dihydroxymandelaldehyde:NAD+ Oxidoreductase", EC 1.2.1.5
   H2O + NAD + "3,4-Dihydroxymandelaldehyde" -> 2 Hydrogen Ion + NADH + "3,4-Dihydroxymandelic acid"  (cytosol)
   Genes: ALDH3B1 or ALDH3A1 or ALDH1A3

323. "3, 4-Dihydroxyphenylethyleneglycol:NAD+ Oxidoreductase", EC 1.1.1.1
   Hydrogen Ion + NADH + "3,4-Dihydroxymandelaldehyde" <-> NAD + "3,4-Dihydroxyphenylglycol"  (cytosol)
   Genes: ADH6 or ADH4 or (ADH1B and ADH1A) or ADH7 or (ADH1C and ADH1A) or ADH5 or ADHFE1 or (ADH1B and ADH1C)

324. Dopaquinone Isomerase 1
   Dopaquinone <-> Hydrogen Ion + Leucodopachrome  (cytosol)

325. L-Dopachrome Isomerase 1
   Oxygen + 2 Leucodopachrome -> 2 H2O + 2 L-Dopachrome  (cytosol)
   Genes: TYR

326. L-Dopachrome Decarboxylation
   Hydrogen Ion + L-Dopachrome -> CO2 + "5,6-Dihydroxyindole"  (cytosol)

327. "2, 3-Dihydro-1H-Indole-5, 6-Dione Tautomerization"
   "2,3-Dihydro-1H-Indole-5,6-Dione" <-> "5,6-Dihydroxyindole"  (cytosol)

328. Formaldehyde Dehydrogenase, EC 1.2.1.1
   NAD + Glutathione + Formaldehyde <-> Hydrogen Ion + NADH + S-Formylglutathione  (cytosol)
   Genes: ADH5

329. S-Formylglutathione Hydralase, EC 3.1.2.12
   H2O + S-Formylglutathione -> Hydrogen Ion + Formic acid + Glutathione  (cytosol)
   Genes: ESD

330. Glutathione Transferase
   Glutathione + Dopamine O-Quinone <-> 5-S-Glutathionyl-Dopamine  (cytosol)

331. "2, 3-Dihydro-1H-Indole-5, 6-Dione Glutathione Conjugation"
   Glutathione + "2,3-Dihydro-1H-Indole-5,6-Dione" <-> "4-S-Glutathionyl-5,6-Dihydroxyindoline"  (cytosol)
   Genes: GSTM2

332. Steryl-Sulfatase
   H2O + "3,3-Diiodo-L-Thyronine 4-O-Sulfate" <-> Hydrogen Ion + Sulfate + "3,3-Diiodo-L-Thyronine"  (cytosol)

333. RE0912C
   Phosphoadenosine phosphosulfate + "3,3-Diiodo-L-Thyronine" -> Hydrogen Ion + "Adenosine 3',5'-diphosphate" + "3,3-Diiodo-L-Thyronine 4-O-Sulfate"  (cytosol)
   Genes: SULT4A1 or SULT1A3

334. Dt-Diaphorase: NAD Quinone Oxireductase
   Hydrogen Ion + NADH + "2,3-Dihydro-1H-Indole-5,6-Dione" -> NAD + Leukoaminochrome  (cytosol)
   Genes: NQO1

335. Dt-Diaphorase: NADP Quinone Oxireductase
   Hydrogen Ion + NADPH + "2,3-Dihydro-1H-Indole-5,6-Dione" -> NADP + Leukoaminochrome  (cytosol)
   Genes: NQO1

336. "Homogentisate:Oxygen 1, 2-Oxidoreductase (Decyclizing)", EC 1.13.11.5
   Oxygen + Homogentisic acid -> Hydrogen Ion + Maleylacetoacetic acid  (cytosol)
   Genes: HGD

337. Maleylacetoacetate Isomerase, EC 5.2.1.2
   Maleylacetoacetic acid -> 4-Fumarylacetoacetic acid  (cytosol)
   Genes: GSTZ1 or GSTZ1 or GSTZ1

338. Fumarylacetoacetase, EC 3.7.1.2
   H2O + 4-Fumarylacetoacetic acid -> Hydrogen Ion + Acetoacetic acid + Fumaric acid  (cytosol)
   Genes: FAH

339. Tyrosine 3-Monooxygenase
   Oxygen + Tetrahydrobiopterin + L-Tyrosine -> L-Dopa + 4a-Hydroxytetrahydrobiopterin  (cytosol)
   Genes: TH or TH or TH

340. Tyrosine:Dopa Oxidase (Dopaquinone Producing 2), EC 1.14.18.1
   Oxygen + 2 L-Dopa -> 2 H2O + 2 Dopaquinone  (cytosol)
   Genes: TYR

341. RE2130C
   Dopamine + Formaldehyde <-> H2O + Norsalsolinol  (cytosol)

342. Peroxidase
   Hydrogen peroxide + Dopamine -> 2 H2O + Dopamine O-Quinone  (cytosol)
   Genes: TPO or PRDX6

343. Dopamine O-Quinone Cyclization
   Dopamine O-Quinone -> Hydrogen Ion + Leukoaminochrome  (cytosol)

344. "Homogentisate:Oxygen 1, 2-Oxidoreductase (Decyclizing)", EC 1.13.11.5
   Oxygen + Homogentisic acid -> Hydrogen Ion + Maleylacetoacetic acid  (cytosol)
   Genes: HGD

345. Maleylacetoacetate Isomerase, EC 5.2.1.2
   Maleylacetoacetic acid -> 4-Fumarylacetoacetic acid  (cytosol)
   Genes: GSTZ1 or GSTZ1 or GSTZ1

346. Fumarylacetoacetase, EC 3.7.1.2
   H2O + 4-Fumarylacetoacetic acid -> Hydrogen Ion + Acetoacetic acid + Fumaric acid  (cytosol)
   Genes: FAH

347. 3-Hydroxy-L-Tyrosine Carboxy-Lyase, EC 4.1.1.28
   Hydrogen Ion + L-Dopa -> CO2 + Dopamine  (cytosol)
   Genes: DDC

348. Dopamine Beta-Monooxygenase, EC 1.14.17.1
   Oxygen + Hydrogen Ion + Dopamine + Ascorbic acid -> H2O + Norepinephrine + Dehydroascorbic acid  (cytosol)
   Genes: MOXD1 or DBH

349. Noradrenaline N-Methyltransferase, EC 2.1.1.28
   S-Adenosylmethionine + Norepinephrine -> Hydrogen Ion + S-Adenosylhomocysteine + Epinephrine  (cytosol)
   Genes: PNMT

350. "4-[ (1R)-1-Hydroxy-2- (Methylamino)Ethyl]-1, 2-Benzenediol:Oxygen Oxidoreductase (Deaminating) (Flavin-Containing)", EC 1.4.3.4
   H2O + Oxygen + Epinephrine -> Hydrogen peroxide + "3,4-Dihydroxymandelaldehyde" + Methylamine  (cytosol)
   Genes: MAOA or MAOB

351. "3, 4-Dihydroxymandelaldehyde:NAD+ Oxidoreductase", EC 1.2.1.5
   H2O + NAD + "3,4-Dihydroxymandelaldehyde" -> 2 Hydrogen Ion + NADH + "3,4-Dihydroxymandelic acid"  (cytosol)
   Genes: ALDH3B1 or ALDH3A1 or ALDH1A3

352. Formaldehyde Dehydrogenase, EC 1.2.1.1
   NAD + Glutathione + Formaldehyde <-> Hydrogen Ion + NADH + S-Formylglutathione  (cytosol)
   Genes: ADH5

353. S-Formylglutathione Hydralase, EC 3.1.2.12
   H2O + S-Formylglutathione -> Hydrogen Ion + Formic acid + Glutathione  (cytosol)
   Genes: ESD

354. Glutathione Transferase
   Glutathione + Dopamine O-Quinone <-> 5-S-Glutathionyl-Dopamine  (cytosol)

355. "2, 3-Dihydro-1H-Indole-5, 6-Dione Glutathione Conjugation"
   Glutathione + "2,3-Dihydro-1H-Indole-5,6-Dione" <-> "4-S-Glutathionyl-5,6-Dihydroxyindoline"  (cytosol)
   Genes: GSTM2

356. Aromatic-L-Amino-Acid Decarboxylase
   Salsolinol 1-carboxylate <-> 2 Hydrogen Ion + CO2 + "1,2-Dehydrosalsolinol"  (cytosol)

357. Dt-Diaphorase: NAD Quinone Oxireductase
   Hydrogen Ion + NADH + "2,3-Dihydro-1H-Indole-5,6-Dione" -> NAD + Leukoaminochrome  (cytosol)
   Genes: NQO1

358. Leukoaminochrome Autoxidation
   Oxygen + Leukoaminochrome -> Hydrogen peroxide + "2,3-Dihydro-1H-Indole-5,6-Dione"  (cytosol)

359. Dt-Diaphorase: NADP Quinone Oxireductase
   Hydrogen Ion + NADPH + "2,3-Dihydro-1H-Indole-5,6-Dione" -> NADP + Leukoaminochrome  (cytosol)
   Genes: NQO1

360. Methylamine Oxidase, EC 1.4.3.6
   H2O + Oxygen + Methylamine -> Hydrogen peroxide + Ammonia + Formaldehyde  (cytosol)
   Genes: AOC3 or AOC1 or AOC2 or AOC2

361. S-Adenosyl-L-Methionine:Catechol O-Methyltransferase, EC 2.1.1.6
   S-Adenosylmethionine + Epinephrine -> Hydrogen Ion + S-Adenosylhomocysteine + Metanephrine  (cytosol)
   Genes: COMTD1

362. S-Adenosyl-L-Methionine:Catechol O-Methyltransferase, EC 2.1.1.6
   S-Adenosylmethionine + Norepinephrine -> Hydrogen Ion + S-Adenosylhomocysteine + Normetanephrine  (cytosol)
   Genes: COMT or COMTD1 or COMT

363. RE1919C
   Pyruvic acid + Dopamine <-> H2O + Salsolinol 1-carboxylate  (cytosol)

364. Tyrosinase: Dopamine Oxidation
   Oxygen + 2 Dopamine -> 2 H2O + 2 Dopamine O-Quinone  (cytosol)
   Genes: TYR

365. Dopamine O-Quinone Cyclization
   Dopamine O-Quinone -> Hydrogen Ion + Leukoaminochrome  (cytosol)

366. Tyrosine 3-Monooxygenase
   Oxygen + Tetrahydrobiopterin + L-Tyrosine -> L-Dopa + 4a-Hydroxytetrahydrobiopterin  (cytosol)
   Genes: TH or TH or TH

367. 4-Hydroxyphenylpyruvate:Oxygen Oxidoreductase, EC 1.13.11.27
   Oxygen + 4-Hydroxyphenylpyruvic acid -> CO2 + Homogentisic acid  (cytosol)
   Genes: HPD

368. "Homogentisate:Oxygen 1, 2-Oxidoreductase (Decyclizing)", EC 1.13.11.5
   Oxygen + Homogentisic acid -> Hydrogen Ion + Maleylacetoacetic acid  (cytosol)
   Genes: HGD

369. Maleylacetoacetate Isomerase, EC 5.2.1.2
   Maleylacetoacetic acid -> 4-Fumarylacetoacetic acid  (cytosol)
   Genes: GSTZ1 or GSTZ1 or GSTZ1

370. Fumarylacetoacetase, EC 3.7.1.2
   H2O + 4-Fumarylacetoacetic acid -> Hydrogen Ion + Acetoacetic acid + Fumaric acid  (cytosol)
   Genes: FAH

371. 3-Hydroxy-L-Tyrosine Carboxy-Lyase, EC 4.1.1.28
   Hydrogen Ion + L-Dopa -> CO2 + Dopamine  (cytosol)
   Genes: DDC

372. Dopamine Beta-Monooxygenase, EC 1.14.17.1
   Oxygen + Hydrogen Ion + Dopamine + Ascorbic acid -> H2O + Norepinephrine + Dehydroascorbic acid  (cytosol)
   Genes: MOXD1 or DBH

373. S-Adenosyl-L-Methionine:Catechol O-Methyltransferase, EC 2.1.1.6
   S-Adenosylmethionine + Norepinephrine -> Hydrogen Ion + S-Adenosylhomocysteine + Normetanephrine  (cytosol)
   Genes: COMT or COMTD1 or COMT

374. Formaldehyde Dehydrogenase, EC 1.2.1.1
   NAD + Glutathione + Formaldehyde <-> Hydrogen Ion + NADH + S-Formylglutathione  (cytosol)
   Genes: ADH5

375. S-Formylglutathione Hydralase, EC 3.1.2.12
   H2O + S-Formylglutathione -> Hydrogen Ion + Formic acid + Glutathione  (cytosol)
   Genes: ESD

376. Glutathione Transferase
   Glutathione + Dopamine O-Quinone <-> 5-S-Glutathionyl-Dopamine  (cytosol)

377. "2, 3-Dihydro-1H-Indole-5, 6-Dione Glutathione Conjugation"
   Glutathione + "2,3-Dihydro-1H-Indole-5,6-Dione" <-> "4-S-Glutathionyl-5,6-Dihydroxyindoline"  (cytosol)
   Genes: GSTM2

378. Hydrogen Peroxide Synthesis (NADPH Dependent), EC 1.6.3.1
   Oxygen + Hydrogen Ion + NADPH -> Hydrogen peroxide + NADP  (cytosol)
   Genes: DUOX1 or DUOX2 or DUOX1

379. Dt-Diaphorase: NADP Quinone Oxireductase
   Hydrogen Ion + NADPH + "2,3-Dihydro-1H-Indole-5,6-Dione" -> NADP + Leukoaminochrome  (cytosol)
   Genes: NQO1

380. Dt-Diaphorase: NAD Quinone Oxireductase
   Hydrogen Ion + NADH + "2,3-Dihydro-1H-Indole-5,6-Dione" -> NAD + Leukoaminochrome  (cytosol)
   Genes: NQO1

381. Peroxidase
   Hydrogen peroxide + Dopamine -> 2 H2O + Dopamine O-Quinone  (cytosol)
   Genes: TPO or PRDX6

382. Dopamine O-Quinone Cyclization
   Dopamine O-Quinone -> Hydrogen Ion + Leukoaminochrome  (cytosol)

383. Tyrosine:Dopa Oxidase, EC 1.14.18.1
   Oxygen + 2 L-Tyrosine -> 2 L-Dopa  (cytosol)
   Genes: TYR

384. "2, 3-Dihydro-1H-Indole-5, 6-Dione Tautomerization"
   "2,3-Dihydro-1H-Indole-5,6-Dione" <-> "5,6-Dihydroxyindole"  (cytosol)

385. "3, 4-Dihydroxymandelaldehyde:NAD+ Oxidoreductase", EC 1.2.1.5
   H2O + NAD + "3,4-Dihydroxymandelaldehyde" -> 2 Hydrogen Ion + NADH + "3,4-Dihydroxymandelic acid"  (cytosol)
   Genes: ALDH3B1 or ALDH3A1 or ALDH1A3

386. "3, 4-Dihydroxymandelaldehyde:NADP+ Oxidoreductase", EC 1.2.1.5
   H2O + NADP + "3,4-Dihydroxymandelaldehyde" <-> 2 Hydrogen Ion + NADPH + "3,4-Dihydroxymandelic acid"  (cytosol)
   Genes: ALDH3B1 or ALDH3B2

387. "3, 4-Dihydroxyphenylethyleneglycol:NAD+ Oxidoreductase", EC 1.1.1.1
   Hydrogen Ion + NADH + "3,4-Dihydroxymandelaldehyde" <-> NAD + "3,4-Dihydroxyphenylglycol"  (cytosol)
   Genes: ADH6 or ADH4 or (ADH1B and ADH1A) or ADH7 or (ADH1C and ADH1A) or ADH5 or ADHFE1 or (ADH1B and ADH1C)

388. Formaldehyde Dehydrogenase, EC 1.2.1.1
   NAD + Glutathione + Formaldehyde <-> Hydrogen Ion + NADH + S-Formylglutathione  (cytosol)
   Genes: ADH5

389. S-Formylglutathione Hydralase, EC 3.1.2.12
   H2O + S-Formylglutathione -> Hydrogen Ion + Formic acid + Glutathione  (cytosol)
   Genes: ESD

390. Glutathione Transferase
   Glutathione + Dopamine O-Quinone <-> 5-S-Glutathionyl-Dopamine  (cytosol)

391. Hydrogen Peroxide Synthesis (NADPH Dependent), EC 1.6.3.1
   Oxygen + Hydrogen Ion + NADPH -> Hydrogen peroxide + NADP  (cytosol)
   Genes: DUOX1 or DUOX2 or DUOX1

392. Dt-Diaphorase: NAD Quinone Oxireductase
   Hydrogen Ion + NADH + "2,3-Dihydro-1H-Indole-5,6-Dione" -> NAD + Leukoaminochrome  (cytosol)
   Genes: NQO1

393. Leukoaminochrome Autoxidation
   Oxygen + Leukoaminochrome -> Hydrogen peroxide + "2,3-Dihydro-1H-Indole-5,6-Dione"  (cytosol)

394. Dt-Diaphorase: NADP Quinone Oxireductase
   Hydrogen Ion + NADPH + "2,3-Dihydro-1H-Indole-5,6-Dione" -> NADP + Leukoaminochrome  (cytosol)
   Genes: NQO1

395. Thyroid Peroxidase, EC 1.11.1.8
   Hydrogen peroxide + 2 Hydrogen Ion + 2 Iodide -> 2 H2O + Iodine  (cytosol)
   Genes: TPO or TPO or TPO or TPO or TPO

396. Iodide:Hydrogen-Peroxide Oxidoreductase 2, EC 1.11.1.8
   Iodotyrosine + Iodine -> Hydrogen Ion + Iodide + "3,5-Diiodo-L-tyrosine"  (cytosol)
   Genes: TPO or TPO or TPO or TPO or TPO

397. Iodide:Hydrogen-Peroxide Oxidoreductase 3, EC 1.11.1.8
   Hydrogen peroxide + Iodotyrosine + "3,5-Diiodo-L-tyrosine" -> 2 H2O + 2-Aminoacrylic acid + Liothyronine  (cytosol)
   Genes: TPO or TPO or TPO or TPO or TPO

398. Iodide:Hydrogen-Peroxide Oxidoreductase 4, EC 1.11.1.8
   Hydrogen peroxide + 2 "3,5-Diiodo-L-tyrosine" -> 2 H2O + Thyroxine + 2-Aminoacrylic acid  (cytosol)
   Genes: TPO or TPO or TPO or TPO or TPO

399. Iodide:Hydrogen-Peroxide Oxidoreductase, EC 1.11.1.8
   L-Tyrosine + Iodine -> Hydrogen Ion + Iodide + Iodotyrosine  (cytosol)
   Genes: TPO or TPO or TPO or TPO or TPO

400. "Homogentisate:Oxygen 1, 2-Oxidoreductase (Decyclizing)", EC 1.13.11.5
   Oxygen + Homogentisic acid -> Hydrogen Ion + Maleylacetoacetic acid  (cytosol)
   Genes: HGD

401. Maleylacetoacetate Isomerase, EC 5.2.1.2
   Maleylacetoacetic acid -> 4-Fumarylacetoacetic acid  (cytosol)
   Genes: GSTZ1 or GSTZ1 or GSTZ1

402. Fumarylacetoacetase, EC 3.7.1.2
   H2O + 4-Fumarylacetoacetic acid -> Hydrogen Ion + Acetoacetic acid + Fumaric acid  (cytosol)
   Genes: FAH

403. Methylamine Oxidase, EC 1.4.3.6
   H2O + Oxygen + Methylamine -> Hydrogen peroxide + Ammonia + Formaldehyde  (cytosol)
   Genes: AOC3 or AOC1 or AOC2 or AOC2

404. S-Adenosyl-L-Methionine:Catechol O-Methyltransferase, EC 2.1.1.6
   S-Adenosylmethionine + Norepinephrine -> Hydrogen Ion + S-Adenosylhomocysteine + Normetanephrine  (cytosol)
   Genes: COMT or COMTD1 or COMT

405. S-Adenosyl-L-Methionine:Catechol O-Methyltransferase, EC 2.1.1.6
   S-Adenosylmethionine + Epinephrine -> Hydrogen Ion + S-Adenosylhomocysteine + Metanephrine  (cytosol)
   Genes: COMTD1

406. Tyrosinase: Dopamine Oxidation
   Oxygen + 2 Dopamine -> 2 H2O + 2 Dopamine O-Quinone  (cytosol)
   Genes: TYR

407. "3, 4-Dihydroxymandelaldehyde:NADP+ Oxidoreductase", EC 1.2.1.5
   H2O + NADP + "3,4-Dihydroxymandelaldehyde" <-> 2 Hydrogen Ion + NADPH + "3,4-Dihydroxymandelic acid"  (cytosol)
   Genes: ALDH3B1 or ALDH3B2

408. "3, 4-Dihydroxyphenylethyleneglycol:NAD+ Oxidoreductase", EC 1.1.1.1
   Hydrogen Ion + NADH + "3,4-Dihydroxymandelaldehyde" <-> NAD + "3,4-Dihydroxyphenylglycol"  (cytosol)
   Genes: ADH6 or ADH4 or (ADH1B and ADH1A) or ADH7 or (ADH1C and ADH1A) or ADH5 or ADHFE1 or (ADH1B and ADH1C)

409. "Homogentisate:Oxygen 1, 2-Oxidoreductase (Decyclizing)", EC 1.13.11.5
   Oxygen + Homogentisic acid -> Hydrogen Ion + Maleylacetoacetic acid  (cytosol)
   Genes: HGD

410. Maleylacetoacetate Isomerase, EC 5.2.1.2
   Maleylacetoacetic acid -> 4-Fumarylacetoacetic acid  (cytosol)
   Genes: GSTZ1 or GSTZ1 or GSTZ1

411. Fumarylacetoacetase, EC 3.7.1.2
   H2O + 4-Fumarylacetoacetic acid -> Hydrogen Ion + Acetoacetic acid + Fumaric acid  (cytosol)
   Genes: FAH

412. S-Adenosyl-L-Methionine:Catechol O-Methyltransferase, EC 2.1.1.6
   S-Adenosylmethionine + Norepinephrine -> Hydrogen Ion + S-Adenosylhomocysteine + Normetanephrine  (cytosol)
   Genes: COMT or COMTD1 or COMT

413. Peroxidase
   Hydrogen peroxide + Dopamine -> 2 H2O + Dopamine O-Quinone  (cytosol)
   Genes: TPO or PRDX6

414. Dopamine O-Quinone Cyclization
   Dopamine O-Quinone -> Hydrogen Ion + Leukoaminochrome  (cytosol)

415. Dopamine 3-O-Glucuronidation
   Dopamine + Uridine diphosphate glucuronic acid -> Hydrogen Ion + Uridine 5'-diphosphate + Dopamine-3-O-Glucuronide  (cytosol)
   Genes: (CHPF and CHSY1) or CHSY3 or CSGALNACT2 or CSGALNACT1

416. "2, 3-Dihydro-1H-Indole-5, 6-Dione Tautomerization"
   "2,3-Dihydro-1H-Indole-5,6-Dione" <-> "5,6-Dihydroxyindole"  (cytosol)

417. "2, 3-Dihydro-1H-Indole-5, 6-Dione Glutathione Conjugation"
   Glutathione + "2,3-Dihydro-1H-Indole-5,6-Dione" <-> "4-S-Glutathionyl-5,6-Dihydroxyindoline"  (cytosol)
   Genes: GSTM2

418. Dopamine Sulfotransferase, EC 2.8.2.1
   Phosphoadenosine phosphosulfate + Dopamine -> Hydrogen Ion + "Adenosine 3',5'-diphosphate" + Dopamine 3-O-sulfate  (cytosol)
   Genes: SULT1A2 or SULT1A1 or SULT1A2 or SULT1A3 or SULT1A1 or SULT1A3 or SULT1A1 or SULT1A1 or SULT1A3 or SULT1A1

419. Dopamine Beta-Monooxygenase, EC 1.14.17.1
   Oxygen + Hydrogen Ion + Dopamine + Ascorbic acid -> H2O + Norepinephrine + Dehydroascorbic acid  (cytosol)
   Genes: MOXD1 or DBH

420. S-Adenosyl-L-Methionine:Catechol O-Methyltransferase, EC 2.1.1.6
   S-Adenosylmethionine + Norepinephrine -> Hydrogen Ion + S-Adenosylhomocysteine + Normetanephrine  (cytosol)
   Genes: COMT or COMTD1 or COMT

421. Formaldehyde Dehydrogenase, EC 1.2.1.1
   NAD + Glutathione + Formaldehyde <-> Hydrogen Ion + NADH + S-Formylglutathione  (cytosol)
   Genes: ADH5